AGORA2 Escherichia coli P0301867 7: Valine, leucine, and isoleucine metabolism
Organism: Escherichia coli P0301867 7
29 reactions and 31 genes.

1. acyl-CoA dehydrogenase (Isobutiryl-CoA) (ACOADH2), EC 1.3.8.1
   2 isobutyryl-CoA(4-) + O2 -> 2 2-Methylprop-2-enoyl-CoA + 2 H2O  (cytosol)
   Genes: ECP03018677_RS01695

2. dihydroxy-acid dehydratase (2,3-dihydroxy-3-methylbutanoate) (DHAD1), EC 4.2.1.9
   (R)-2,3-Dihydroxy-3-methylbutanoate -> 3-methyl-2-oxobutanoate + H2O  (cytosol)
   Genes: 1116070.3.3323.peg or 1116070.3.4196.peg

3. 3-methyl-2-oxobutanoate synthase (3MOBS), EC 2.3.3.13, 4.1.3.12
   3-Carboxy-3-hydroxy-4-methylpentanoate + CoA + H+ <-> 3-methyl-2-oxobutanoate + Acetyl-CoA + H2O  (cytosol)
   Genes: 1116070.3.134.peg

4. Valine Transaminase (VALTA), EC 2.6.1.42, 2.6.1.6
   2-Oxoglutarate + L-valine <-> 3-methyl-2-oxobutanoate + L-glutamate  (cytosol)
   Genes: 1116070.3.4195_18.peg

5. Valine-pyruvate aminotransferase, reversible (VPAMTr), EC 2.6.1.66
   Pyruvate + L-valine <-> 3-methyl-2-oxobutanoate + L-alanine  (cytosol)
   Genes: 1116070.3.3971.peg

6. Isoleucine Transaminase (ILETA), EC 2.6.1.42
   2-Oxoglutarate + L-isoleucine <-> 3-methyl-2-oxopentanoate + L-glutamate  (cytosol)
   Genes: 1116070.3.4195_18.peg

7. 2-oxoisovalerate dehydrogenase (acylating; 3-methyl-2-oxopentanoate) (OIVD3), EC 1.2.1.25
   3-methyl-2-oxopentanoate + CoA + NAD+ -> 2-methylbutanoyl-CoA(4-) + CO2 + NADH  (cytosol)

8. (S)-2-methylbutanoyl-CoA:oxygen 2,3-oxidoreductase (ACOAD20), EC 1.3.8.1
   2 2-methylbutanoyl-CoA(4-) + O2 -> 2 2-methylcrotonoyl-CoA(4-) + 2 H2O  (cytosol)
   Genes: ECP03018677_RS01695

9. Leucine Transaminase (LEUTA), EC 2.6.1.42, 2.6.1.6, 2.6.1.67
   2-Oxoglutarate + L-leucine <-> 4-methyl-2-oxopentanoate + L-glutamate  (cytosol)
   Genes: 1116070.3.4195_18.peg

10. 2-oxoisovalerate dehydrogenase (acylating; 4-methyl-2-oxopentaoate) (OIVD1r), EC 1.2.1.25
   4-methyl-2-oxopentanoate + CoA + NAD+ <-> CO2 + Isovaleryl-CoA + NADH  (cytosol)

11. 3 hydroxyisobutyrate dehydrogenase (HIBD), EC 1.1.1.31
   3-hydroxy-2-methylpropanoate + NAD+ -> 2-methyl-3-oxopropanoate + H+ + NADH  (cytosol)
   Genes: ECP03018677_RS21490 or ECP03018677_RS13225

12. (2R,3S)-3-methylmalate:NAD+ oxidoreductase (IPMD2)
   D-erythro-3-Methylmalate + NAD+ -> 2-Oxobutanoate + CO2 + NADH  (cytosol)
   Genes: 1116070.3.133.peg

13. (S)-2-Aceto-2-hydroxybutanoate pyruvate-lyase (carboxylating) (ACHBPL), EC 2.2.1.6
   2-Oxobutanoate + Hydroxy ethyl Thiamin diphosphate <-> (S)-2-Aceto-2-hydroxybutanoate + Thiamine diphosphate  (cytosol)
   Genes: 1116070.3.138_6.peg or 1116070.3.139_7.peg or 1116070.3.4104_7.peg or 1116070.3.4105_6.peg or 1116070.3.4193_6.peg or 1116070.3.4194_7.peg

14. (S)-2-Aceto-2-hydroxybutanoate isomerase (2AHBUTI), EC 1.1.1.86, 5.4.99.3
   (S)-2-Aceto-2-hydroxybutanoate <-> (R)-3-Hydroxy-3-methyl-2-oxopentanoate  (cytosol)
   Genes: ECP03018677_RS21135

15. (R)-2,3-Dihydroxy-3-methylpentanoate:NADP+ oxidoreductase (23DHMPO), EC 1.1.1.86
   (R)-2,3-Dihydroxy-3-methylpentanoate + NADP+ <-> (R)-3-Hydroxy-3-methyl-2-oxopentanoate + H+ + NADPH  (cytosol)
   Genes: ECP03018677_RS21135

16. ketol-acid reductoisomerase (2-Acetolactate) (KARA2), EC 1.1.1.86
   (S)-2-Aceto-2-hydroxybutanoate + H+ + NADPH <-> (R)-2,3-Dihydroxy-3-methylpentanoate + NADP+  (cytosol)
   Genes: 1116070.3.4199.peg

17. Dihydroxy-acid dehydratase (2,3-dihydroxy-3-methylpentanoate) (DHAD2), EC 4.2.1.9
   (R)-2,3-Dihydroxy-3-methylpentanoate -> 3-methyl-2-oxopentanoate + H2O  (cytosol)
   Genes: 1116070.3.3323.peg or 1116070.3.4196.peg

18. pyruvatethiamin diphosphate acetaldehydetransferase (ACLS_a), EC 2.2.1.6
   H+ + Pyruvate + Thiamine diphosphate -> CO2 + Hydroxy ethyl Thiamin diphosphate  (cytosol)
   Genes: ((ECP03018677_RS20605 or ECP03018677_RS21110 or ECP03018677_RS24450 or ECP03018677_RS00735) and (ECP03018677_RS00730 or ECP03018677_RS21105 or ECP03018677_RS20610)) or ECP03018677_RS00915

19. 2-Acetolactate pyruvate-lyase (carboxylating) (ACLS_b), EC 2.2.1.6
   (S)-2-Acetolactate + Thiamine diphosphate <-> Hydroxy ethyl Thiamin diphosphate + Pyruvate  (cytosol)
   Genes: 1116070.3.138_6.peg or 1116070.3.139_7.peg or 1116070.3.4104_7.peg or 1116070.3.4105_6.peg or 1116070.3.4193_6.peg or 1116070.3.4194_7.peg

20. Lipoamide synthase (LPAMS), EC 1.2.4.1
   S-Acetyldihydrolipoamide + Thiamine diphosphate -> Hydroxy ethyl Thiamin diphosphate + lipoamide  (cytosol)
   Genes: ECP03018677_RS00915

21. 3-isopropylmalate dehydrogenase (EC 1.1.1.85) (IPMDr)
   3-Carboxy-2-hydroxy-4-methylpentanoate + NAD+ <-> 3-Carboxy-4-methyl-2-oxopentanoate + H+ + NADH  (cytosol)
   Genes: 1116070.3.133.peg

22. 2-Oxo-4-methyl-3-carboxypentanoate decarboxylation (OMCDC), EC 1.1.1.85
   3-Carboxy-4-methyl-2-oxopentanoate + H+ -> 4-methyl-2-oxopentanoate + CO2  (cytosol)

23. 3-isopropylmalate dehydratase (IPPMIa), EC 4.2.1.33
   3-Carboxy-2-hydroxy-4-methylpentanoate <-> 2-Isopropylmaleate + H2O  (cytosol)
   Genes: 1116070.3.131_16.peg or 1116070.3.132_15.peg

24. 2-isopropylmalate hydratase (IPPMIb), EC 4.2.1.33
   2-Isopropylmaleate + H2O <-> 3-Carboxy-3-hydroxy-4-methylpentanoate  (cytosol)
   Genes: 1116070.3.131_16.peg or 1116070.3.132_15.peg

25. ketol-acid reductoisomerase (2,3-dihydroxy-3-methylbutanoate) (KARA1), EC 1.1.1.86
   (R)-2,3-Dihydroxy-3-methylbutanoate + NADP+ <-> (S)-2-Acetolactate + H+ + NADPH  (cytosol)
   Genes: 1116070.3.4199.peg

26. (S)-2-Acetolactate isomerase (ALACI), EC 5.4.99.3, 1.1.1.86
   (S)-2-Acetolactate <-> 2-Oxo-3-hydroxyisovalerate  (cytosol)
   Genes: 1116070.3.4199.peg

27. ketol-acid reductoisomerase (2,3-dihydroxy-3-methylbutanoate) (KARA3), EC 1.1.1.86
   (R)-2,3-Dihydroxy-3-methylbutanoate + NADP+ <-> 2-Oxo-3-hydroxyisovalerate + H+ + NADPH  (cytosol)
   Genes: 1116070.3.4199.peg

28. 2-Methylacetyl-CoA thiolase (MACCOAT), EC 2.3.1.16
   2-methylacetoacetyl-CoA(4-) + CoA -> Acetyl-CoA + Propanoyl-CoA  (cytosol)
   Genes: ECP03018677_RS21485 or ECP03018677_RS12650 or ECP03018677_RS13230

29. Methylmalonyl Coenzyme A Decarboxylase (MMCD), EC 4.1.1.9
   H+ + (S)-methylmalonyl-CoA(5-) -> CO2 + Propanoyl-CoA  (cytosol)
   Genes: ECP03018677_RS16075

Genes: ECP03018677_RS21135, 1116070.3.134.peg, 1116070.3.138_6.peg, 1116070.3.139_7.peg, 1116070.3.4104_7.peg, 1116070.3.4105_6.peg, 1116070.3.4193_6.peg, 1116070.3.4194_7.peg, ECP03018677_RS20605, ECP03018677_RS21110, ECP03018677_RS24450, ECP03018677_RS00735, ECP03018677_RS00730, ECP03018677_RS21105, ECP03018677_RS20610, ECP03018677_RS00915, ECP03018677_RS01695, 1116070.3.4199.peg, 1116070.3.3323.peg, 1116070.3.4196.peg, ECP03018677_RS21490, ECP03018677_RS13225, 1116070.3.4195_18.peg, 1116070.3.133.peg, 1116070.3.131_16.peg, 1116070.3.132_15.peg, ECP03018677_RS21485, ECP03018677_RS12650, ECP03018677_RS13230, ECP03018677_RS16075, 1116070.3.3971.peg